EMBL GEMs Vibrio mediterranei NBRC 15635: Glyoxylate Metabolism
Organism: Vibrio mediterranei NBRC 15635
4 reactions and 3 genes.
The model file names no subsystems; reactions are grouped by the subsystem or pathway that their identifiers have in BiGG, VMH, KEGG or MetaCyc, so a group may be only a fragment of its pathway.

1. Glyoxalate carboligase, EC 4.1.1.47
   2 Glyoxylate + H+ -> 2-Hydroxy-3-oxopropanoate + CO2  (cytosol)
   Genes: WP_062460111.1

2. Glycerate kinase, EC 2.7.1.31
   ATP + (R)-Glycerate -> 3-Phospho-D-glycerate + ADP + H+  (cytosol)
   Genes: WP_062456650.1

3. Glycolate dehydrogenase (NAD), EC 1.1.1.79
   Glyoxylate + H+ + Nicotinamide adenine dinucleotide - reduced -> Glycolate + Nicotinamide adenine dinucleotide  (cytosol)
   Genes: WP_062463910.1

4. Glycolate dehydrogenase (NADP), EC 1.1.1.79
   Glyoxylate + H+ + Nicotinamide adenine dinucleotide phosphate - reduced -> Glycolate + Nicotinamide adenine dinucleotide phosphate  (cytosol)
   Genes: WP_062463910.1